Reactions with no subsystem in [Fusobacterium] sp. CAG:439 (metagenomic species pangenome msp_0564) (part 1 of 2)
Subsystem of Gut microbiome atlas model msp_0564, a genome-scale metabolic model of [Fusobacterium] sp. CAG:439 (metagenomic species pangenome msp_0564). It holds 371 reactions.

reaction | equation | compartment | EC | gene rule | PMID
Triphosphate phosphohydrolase | Phosphate + PPi → H2O + Triphosphate | cytosol | 3.6.1.25, 3.6.1.1 | - | -
adenylate kinase (Inorganic triphosphate) | AMP + H+ + Triphosphate ⇌ ADP + PPi | cytosol | 2.7.4.3 | - | -
S-Adenosyl-L-homocysteine aminohydrolase | NH3 + S-Inosyl-L-homocysteine → H2O + S-Adenosyl-homocysteine + H+ | cytosol | 3.5.4.28 | - | -
uroporphyrinogen methyltransferase | 2 S-Adenosyl-L-methionine + UroporphyrinogenIII ⇌ 2 S-Adenosyl-homocysteine + 4 H+ + Sirohydrochlorin | cytosol | 2.1.1.107 | - | -
sirohydrochlorin ferrochelatase | Fe2+ + Sirohydrochlorin ⇌ 2 H+ + Siroheme | cytosol | - | - | -
Biomass_Bacteria | 54.613 H2O + 59.98 ATP + 0.001787 NAD + 4.5e-05 NADH + 0.000335 NADPH + 0.000112 NADP + 0.000168 CoA + 0.01128 NH3 + 0.000223 FAD + 0.000223 Pyridoxal phosphate + 0.000223 S-Adenosyl-L-methionine + 0.000279 Acetyl-CoA + 0.2557 L-Glutamate + 0.000223 Heme + 0.003008 Mn2+ + 0.5953 Glycine + 0.003008 Zn2+ + 0.4991 L-Alanine + 0.2091 GTP + 0.3334 L-Lysine + 0.2342 L-Aspartate + 0.000223 GSH + 0.00376 Sulfate + 0.2874 L-Arginine + 0.1298 CTP + 0.2557 L-Glutamine + 0.2097 L-Serine + 0.000223 TPP + 0.003008 Cu2+ + 0.1493 L-Methionine + 0.1401 UTP + 0.004512 Ca2+ + 0.05523 L-Tryptophan + 0.18 L-Phenylalanine + 0.134 L-Tyrosine + 3.1e-05 Malonyl-CoA + 9.8e-05 Succinyl-CoA + 0.08899 L-Cysteine + 0.000223 Tetrahydrofolate + 0.004512 Cl- + 0.4378 L-Leucine + 0.02481 dATP + 0.03327 Putrescine + 0.0921 L-Histidine + 0.000223 5-10-Methylenetetrahydrofolate + 0.2148 L-Proline + 0.2342 L-Asparagine + 0.003008 Co2+ + 0.4119 L-Valine + 0.2465 L-Threonine + 0.000223 10-Formyltetrahydrofolate + 0.000223 Chorismate + 0.000223 Riboflavin + 0.02561 dGTP + 0.007519 Mg + 0.006744 Spermidine + 0.2823 L-Isoleucine + 0.000223 5-Methyltetrahydrofolate + 0.02561 dCTP + 0.02481 TTP + 0.000223 Siroheme + 5.5e-05 Bactoprenyl diphosphate + 0.006767 Fe2+ + 0.006767 fe3 + 0.001345 two linked disacharide tripeptide murein units (uncrosslinked, middle of chain) + 0.000605 two disacharide linked murein units, tripeptide crosslinked tetrapeptide (A2pm->D-ala) (middle of chain) + 0.005381 two linked disacharide tetrapeptide murein units (uncrosslinked, middle of chain) + 0.005448 two disacharide linked murein units, tetrapeptide corsslinked tetrapeptide (A2pm->D-ala) (middle of chain) + 0.000673 three disacharide linked murein units (tetrapeptide crosslinked tetrapeptide (A2pm->D-ala) & tetrapeptide corsslinked tetrapeptide (A2pm->D-ala)) (middle of chain) → 59.81 ADP + 58.8062 Phosphate + 0.7498 PPi + 59.81 H+ + Biomass | cytosol | - | - | -
Acetyl-CoA:glycine C-acetyltransferase | CoA + 2-Amino-acetoacetate → Acetyl-CoA + Glycine | cytosol | 2.3.1.29 | - | -
Acetyl-CoA:maltose O-acetyltransferase | Acetyl-CoA + Maltose → CoA + Acetyl-maltose | cytosol | 2.3.1.79 | - | -
Acetyl-CoA:kanamycin-B N6'-acetyltransferase | Acetyl-CoA + Bekanamycin → CoA + H+ + N6'-Acetylkanamycin-B | cytosol | 2.3.1.82 | - | -
Acetyl-CoA:chloramphenicol O3-acetyltransferase | Acetyl-CoA + Chloramphenicol → CoA + Chloramphenicol 3-acetate | cytosol | 2.3.1.28 | - | -
KAS8 | 14 NADPH + Acetyl-CoA + 20 H+ + 7 Malonyl-CoA → 6 H2O + 14 NADP + 8 CoA + 7 CO2 + Palmitate | cytosol | 2.3.1.41 | - | -
b-ketoacyl synthetase (n-C14:0) | 12 NADPH + Acetyl-CoA + 17 H+ + 6 Malonyl-CoA → 5 H2O + 12 NADP + 7 CoA + 6 CO2 + Myristic acid | cytosol | 2.3.1.41 | - | -
Acyl-CoA:beta-D-galactoside 6-acetyltransferase | Acetyl-CoA + beta-D-Galactoside → CoA + 6-Acetyl-beta-D-galactoside | cytosol | 2.3.1.18 | - | -
Acetyl-CoA:carbon-dioxide ligase (ADP-forming) | Acetyl-CoA + Carboxybiotin-carboxyl-carrier protein → Malonyl-CoA + Holo-[carboxylase] | cytosol | 6.4.1.2 | - | -
KAS1 | 10 NADPH + 14 H+ + 5 Malonyl-CoA + Isobutyryl-CoA → 4 H2O + 10 NADP + 6 CoA + 5 CO2 + fa1 | cytosol | 2.3.1.41 | - | -
FACOAL140(ISO) | ATP + CoA + H+ + fa1 → PPi + AMP + fa1coa | cytosol | 6.2.1.3 | - | -
G3POA_BS | Glycerol-3-phosphate + 0.1 Palmitoyl-CoA + 0.03 strcoa + 0.03 Myristoyl-CoA + 0.07 fa11coa + 0.17 fa12coa + 0.01 fa1coa + 0.2 fa3coa + 0.34 fa4coa + 0.05 fa6coa ⇌ CoA + 0.01 1ag3p_BS | cytosol | 2.3.1.15 | - | -
glycerol-3-phosphate O-acyltransferase | Glycerol-3-phosphate + 0.1 Palmitoyl-CoA + 0.03 strcoa + 0.03 Myristoyl-CoA + 0.07 Iso-C17:0 CoA + 0.17 Anteiso-C17:0 CoA + 0.01 Iso-C14:0 CoA + 0.2 Iso-C15:0 CoA + 0.34 Anteiso-C15:0 CoA + 0.05 Iso-C16:0 CoA ⇌ CoA + 0.01 1ag3p_BS | cytosol | 2.3.1.15 | - | -
isotetradecanoyl-glycerol-3-phosphate O-acyltransferase | Glycerol-3-phosphate + fa1coa → CoA + 1-isotetradecanoyl-sn-glycerol 3-phosphate | cytosol | 2.3.1.15 | - | -
isotetradecanoyl-1-acylglycerol-3-phosphate O-acyltransferase | fa1coa + 1-isotetradecanoyl-sn-glycerol 3-phosphate → CoA + 1,2-diisotetradecanoyl-sn-glycerol 3-phosphate | cytosol | 2.3.1.51 | - | -
isotetradecanoyl-phosphatidate cytidylyltransferase | CTP + 1,2-diisotetradecanoyl-sn-glycerol 3-phosphate ⇌ PPi + CDP-1,2-diisotetradecanoylglycerol | cytosol | 2.7.7.41 | - | -
isotetradecanoyl-CDPdiacylglycerol:sn-glycerol-3-phosphate 3-phosphatidyltransferase | Glycerol-3-phosphate + CDP-1,2-diisotetradecanoylglycerol → CMP + Diisotetradecanoylphosphatidylglycerophosphate | cytosol | 2.7.8.5 | - | -
fatty-acid--CoA ligase (Iso-C14:0) | ATP + CoA + H+ + fa1 → PPi + AMP + Iso-C14:0 CoA | cytosol | 6.2.1.3 | - | -
KAS11 | 12 NADPH + 17 H+ + 6 Malonyl-CoA + Isovaleryl-CoA → 5 H2O + 12 NADP + 7 CoA + 6 CO2 + fa11 | cytosol | 2.3.1.41 | - | -
FACOAL170(ISO) | ATP + CoA + H+ + fa11 → PPi + AMP + fa11coa | cytosol | 6.2.1.3 | - | -
isoheptadecanoyl-glycerol-3-phosphate O-acyltransferase | Glycerol-3-phosphate + fa11coa → CoA + 1-isoheptadecanoyl-sn-glycerol 3-phosphate | cytosol | 2.3.1.15 | - | -
isoheptadecanoyl-1-acylglycerol-3-phosphate O-acyltransferase | fa11coa + 1-isoheptadecanoyl-sn-glycerol 3-phosphate → CoA + 1,2-diisoheptadecanoyl-sn-glycerol 3-phosphate | cytosol | 2.3.1.51 | - | -
isoheptadecanoyl-phosphatidate cytidylyltransferase | CTP + 1,2-diisoheptadecanoyl-sn-glycerol 3-phosphate ⇌ PPi + CDP-1,2-diisoheptadecanoylglycerol | cytosol | 2.7.7.41 | - | -
isoheptadecanoyl-CDPdiacylglycerol:sn-glycerol-3-phosphate 3-phosphatidyltransferase | Glycerol-3-phosphate + CDP-1,2-diisoheptadecanoylglycerol → CMP + Diisoheptadecanoylphosphatidylglycerophosphate | cytosol | 2.7.8.5 | - | -
fatty-acid--CoA ligase (Iso-C17:0) | ATP + CoA + H+ + fa11 → PPi + AMP + Iso-C17:0 CoA | cytosol | 6.2.1.3 | - | -
KAS12 | 12 NADPH + 17 H+ + 6 Malonyl-CoA + 2-Methylbutyryl-CoA → 5 H2O + 12 NADP + 7 CoA + 6 CO2 + fa12 | cytosol | 2.3.1.41 | - | -
FACOAL170(anteiso) | ATP + CoA + H+ + fa12 → PPi + AMP + fa12coa | cytosol | 6.2.1.3 | - | -
anteisoheptadecanoyl-glycerol-3-phosphate O-acyltransferase | Glycerol-3-phosphate + fa12coa → CoA + 1-anteisoheptadecanoyl-sn-glycerol 3-phosphate | cytosol | 2.3.1.15 | - | -
anteisoheptadecanoyl-1-acylglycerol-3-phosphate O-acyltransferase | fa12coa + 1-anteisoheptadecanoyl-sn-glycerol 3-phosphate → CoA + 1,2-dianteisoheptadecanoyl-sn-glycerol 3-phosphate | cytosol | 2.3.1.51 | - | -
anteisoheptadecanoyl-phosphatidate cytidylyltransferase | CTP + 1,2-dianteisoheptadecanoyl-sn-glycerol 3-phosphate ⇌ PPi + CDP-1,2-dianteisoheptadecanoylglycerol | cytosol | 2.7.7.41 | - | -
anteisoheptadecanoyl-CDPdiacylglycerol:sn-glycerol-3-phosphate 3-phosphatidyltransferase | Glycerol-3-phosphate + CDP-1,2-dianteisoheptadecanoylglycerol → CMP + Dianteisoheptadecanoylphosphatidylglycerophosphate | cytosol | 2.7.8.5 | - | -
fatty-acid--CoA ligase (anteiso-C17:0) | ATP + CoA + H+ + fa12 → PPi + AMP + Anteiso-C17:0 CoA | cytosol | 6.2.1.3 | - | -
KAS3 | 10 NADPH + 14 H+ + 5 Malonyl-CoA + Isovaleryl-CoA → 4 H2O + 10 NADP + 6 CoA + 5 CO2 + fa3 | cytosol | 2.3.1.41 | - | -
FACOAL150(ISO) | ATP + CoA + H+ + fa3 → PPi + AMP + fa3coa | cytosol | 6.2.1.3 | - | -
isopentadecanoyl-glycerol-3-phosphate O-acyltransferase | Glycerol-3-phosphate + fa3coa → CoA + 1-isopentadecanoyl-sn-glycerol 3-phosphate | cytosol | 2.3.1.15 | - | -
isopentadecanoyl-1-acylglycerol-3-phosphate O-acyltransferase | fa3coa + 1-isopentadecanoyl-sn-glycerol 3-phosphate → CoA + 1,2-diisopentadecanoyl-sn-glycerol 3-phosphate | cytosol | 2.3.1.51 | - | -
isopentadecanoyl-phosphatidate cytidylyltransferase | CTP + 1,2-diisopentadecanoyl-sn-glycerol 3-phosphate ⇌ PPi + CDP-1,2-diisopentadecanoylglycerol | cytosol | 2.7.7.41 | - | -
isopentadecanoyl-CDPdiacylglycerol:sn-glycerol-3-phosphate 3-phosphatidyltransferase | Glycerol-3-phosphate + CDP-1,2-diisopentadecanoylglycerol → CMP + Diisopentadecanoylphosphatidylglycerophosphate | cytosol | 2.7.8.5 | - | -
fatty-acid--CoA ligase (Iso-C15:0) | ATP + CoA + H+ + fa3 → PPi + AMP + Iso-C15:0 CoA | cytosol | 6.2.1.3 | - | -
KAS4 | 10 NADPH + 14 H+ + 5 Malonyl-CoA + 2-Methylbutyryl-CoA → 4 H2O + 10 NADP + 6 CoA + 5 CO2 + fa4 | cytosol | 2.3.1.41 | - | -
FACOAL150(anteiso) | ATP + CoA + H+ + fa4 → PPi + AMP + fa4coa | cytosol | 6.2.1.3 | - | -
anteisopentadecanoyl-glycerol-3-phosphate O-acyltransferase | Glycerol-3-phosphate + fa4coa → CoA + 1-anteisopentadecanoyl-sn-glycerol 3-phosphate | cytosol | 2.3.1.15 | - | -
anteisopentadecanoyl-1-acylglycerol-3-phosphate O-acyltransferase | fa4coa + 1-anteisopentadecanoyl-sn-glycerol 3-phosphate → CoA + 1,2-dianteisopentadecanoyl-sn-glycerol 3-phosphate | cytosol | 2.3.1.51 | - | -
anteisopentadecanoyl-phosphatidate cytidylyltransferase | CTP + 1,2-dianteisopentadecanoyl-sn-glycerol 3-phosphate ⇌ PPi + CDP-1,2-dianteisopentadecanoylglycerol | cytosol | 2.7.7.41 | - | -
anteisopentadecanoyl-CDPdiacylglycerol:sn-glycerol-3-phosphate 3-phosphatidyltransferase | Glycerol-3-phosphate + CDP-1,2-dianteisopentadecanoylglycerol → CMP + Dianteisopentadecanoylphosphatidylglycerophosphate | cytosol | 2.7.8.5 | - | -
fatty-acid--CoA ligase (anteiso-C15:0) | ATP + CoA + H+ + fa4 → PPi + AMP + Anteiso-C15:0 CoA | cytosol | 6.2.1.3 | - | -
KAS6 | 12 NADPH + 17 H+ + 6 Malonyl-CoA + Isobutyryl-CoA → 5 H2O + 12 NADP + 7 CoA + 6 CO2 + fa6 | cytosol | 2.3.1.41 | - | -
FACOAL160(ISO) | ATP + CoA + H+ + fa6 → PPi + AMP + fa6coa | cytosol | 6.2.1.3 | - | -
isohexadecanoyl-glycerol-3-phosphate O-acyltransferase | Glycerol-3-phosphate + fa6coa → CoA + 1-isohexadecanoyl-sn-glycerol 3-phosphate | cytosol | 2.3.1.15 | - | -
isohexadecanoyl-1-acylglycerol-3-phosphate O-acyltransferase | fa6coa + 1-isohexadecanoyl-sn-glycerol 3-phosphate → CoA + 1,2-diisohexadecanoyl-sn-glycerol 3-phosphate | cytosol | 2.3.1.51 | - | -
isohexadecanoyl-phosphatidate cytidylyltransferase | CTP + 1,2-diisohexadecanoyl-sn-glycerol 3-phosphate ⇌ PPi + CDP-1,2-diisohexadecanoylglycerol | cytosol | 2.7.7.41 | - | -
isohexadecanoyl-CDPdiacylglycerol:sn-glycerol-3-phosphate 3-phosphatidyltransferase | Glycerol-3-phosphate + CDP-1,2-diisohexadecanoylglycerol → CMP + Diisohexadecanoylphosphatidylglycerophosphate | cytosol | 2.7.8.5 | - | -
fatty-acid--CoA ligase (Iso-C16:0) | ATP + CoA + H+ + fa6 → PPi + AMP + Iso-C16:0 CoA | cytosol | 6.2.1.3 | - | -
fatty acyl-CoA synthase (n-C8:0CoA), lumped reaction | 6 NADPH + Acetyl-CoA + 9 H+ + 3 Malonyl-CoA → 3 H2O + 6 NADP + 3 CoA + 3 CO2 + Octanoyl-CoA | cytosol | 2.3.1.86 | - | -
fatty acyl-CoA synthase (n-C10:0CoA) | 2 NADPH + 3 H+ + Malonyl-CoA + Octanoyl-CoA → H2O + 2 NADP + CoA + CO2 + Decanoyl-CoA | cytosol | 2.3.1.86 | - | -
fatty-acyl-CoA synthase (n-C12:0CoA) | 2 NADPH + 3 H+ + Malonyl-CoA + Decanoyl-CoA → H2O + 2 NADP + CoA + CO2 + Lauroyl-CoA | cytosol | 2.3.1.86 | - | -
fatty-acyl-CoA synthase (n-C14:0CoA) | 2 NADPH + 3 H+ + Malonyl-CoA + Lauroyl-CoA → H2O + 2 NADP + CoA + CO2 + Myristoyl-CoA | cytosol | 2.3.1.86 | - | -
fatty-acyl-CoA synthase (n-C16:0CoA) | 2 NADPH + 3 H+ + Malonyl-CoA + Myristoyl-CoA → H2O + 2 NADP + CoA + CO2 + Palmitoyl-CoA | cytosol | 2.3.1.86 | - | -
fatty-acyl-CoA synthase (n-C18:0CoA) | 2 NADPH + 3 H+ + Malonyl-CoA + Palmitoyl-CoA → H2O + 2 NADP + CoA + CO2 + strcoa | cytosol | 2.3.1.86 | - | -
stearoyl-1-acylglycerol-3-phosphate O-acyltransferase | strcoa + 1-octadecanoyl-sn-glycerol 3-phosphate → CoA + 1,2-dioctadecanoyl-sn-glycerol 3-phosphate | cytosol | 2.3.1.51 | - | -
CDP-diacylglycerol synthetase (n-C18:0) | CTP + 1,2-dioctadecanoyl-sn-glycerol 3-phosphate ⇌ PPi + CDP-1,2-dioctadecanoylglycerol | cytosol | 2.7.7.41 | - | -
Phosphatidylglycerol synthase (n-C18:0) | Glycerol-3-phosphate + CDP-1,2-dioctadecanoylglycerol ⇌ CMP + Phosphatidylglycerophosphate dioctadecanoyl | cytosol | 2.7.8.5 | - | -
palmitoyl-glycerol-3-phosphate O-acyltransferase | Glycerol-3-phosphate + Palmitoyl-CoA → CoA + 1-hexadecanoyl-sn-glycerol 3-phosphate | cytosol | 2.3.1.15 | - | -
1-hexadecanoyl-sn-glycerol 3-phosphate O-acyltransferase (n-C16:0) | Palmitoyl-ACP + 1-hexadecanoyl-sn-glycerol 3-phosphate → ACP + 1,2-dihexadecanoyl-sn-glycerol 3-phosphate | cytosol | 2.3.1.51 | - | -
1-tetradec-7-enoyl-sn-glycerol 3-phosphate O-acyltransferase (n-C14:1) | Tetradecenoyl-ACP + 1-tetradec-7-enoyl-sn-glycerol 3-phosphate ⇌ ACP + 1,2-ditetradec-7-enoyl-sn-glycerol 3-phosphate | cytosol | 2.3.1.51 | - | -
1-octadec-7-enoyl-sn-glycerol 3-phosphate O-acyltransferase (n-C18:1) | Octadecenoyl-ACP + 1-octadec-11-enoyl-sn-glycerol 3-phosphate ⇌ ACP + 1,2-dioctadec-11-enoyl-sn-glycerol 3-phosphate | cytosol | 2.3.1.51 | - | -
glycerol-3-phosphate acyltransferase (C14:1) | Glycerol-3-phosphate + Tetradecenoyl-ACP ⇌ ACP + 1-tetradec-7-enoyl-sn-glycerol 3-phosphate | cytosol | 2.3.1.15 | - | -
glycerol-3-phosphate acyltransferase (C18:1) | Glycerol-3-phosphate + Octadecenoyl-ACP ⇌ ACP + 1-octadec-11-enoyl-sn-glycerol 3-phosphate | cytosol | 2.3.1.15 | - | -
b-ketoacyl synthetase (Iso-C13:0) | 6 NADPH + 9 H+ + 3 Malonyl-acyl-carrierprotein- + Iso-C7:0 ACP ⇌ 3 H2O + 6 NADP + 3 CO2 + 3 ACP + Iso-C13:0 ACP | cytosol | 2.3.1.41 | - | -
b-ketoacyl synthetase (Iso-C14:0) | 8 NADPH + 12 H+ + 4 Malonyl-acyl-carrierprotein- + Iso-C6:0 ACP ⇌ 4 H2O + 8 NADP + 4 CO2 + 4 ACP + Iso-C14:0 ACP | cytosol | 2.3.1.41 | - | -
b-ketoacyl synthetase (Iso-C15:0) | 8 NADPH + 12 H+ + 4 Malonyl-acyl-carrierprotein- + Iso-C7:0 ACP ⇌ 4 H2O + 8 NADP + 4 CO2 + 4 ACP + iso-C15:0 ACP | cytosol | 2.3.1.41 | - | -
b-ketoacyl synthetase (C15:0) | 10 NADPH + 15 H+ + 5 Malonyl-acyl-carrierprotein- + Fatty Acid (n-C5:0 ACP) ⇌ 5 H2O + 10 NADP + 5 CO2 + 5 ACP + pentadecanoyl-ACP (n-C15:0ACP) | cytosol | 2.3.1.41 | - | -
b-ketoacyl synthetase (Iso-C16:0) | 10 NADPH + 15 H+ + 5 Malonyl-acyl-carrierprotein- + Iso-C6:0 ACP ⇌ 5 H2O + 10 NADP + 5 CO2 + 5 ACP + Iso-C16:0 ACP | cytosol | 2.3.1.41 | - | -
b-ketoacyl synthetase (Iso-C17:0) | 10 NADPH + 15 H+ + 5 Malonyl-acyl-carrierprotein- + Iso-C7:0 ACP ⇌ 5 H2O + 10 NADP + 5 CO2 + 5 ACP + Iso-C17:0 ACP | cytosol | 2.3.1.41 | - | -
b-ketoacyl synthetase (C17:0) | 12 NADPH + 18 H+ + 6 Malonyl-acyl-carrierprotein- + Fatty Acid (n-C5:0 ACP) ⇌ 6 H2O + 12 NADP + 6 CO2 + 6 ACP + heptadecanoyl-ACP (n-C17:0ACP) | cytosol | 2.3.1.41 | - | -
CDP-diacylglycerol synthetase (n-C18:1) | CTP + 1,2-dioctadec-11-enoyl-sn-glycerol 3-phosphate ⇌ PPi + CDP-1,2-dioctadec-11-enoylglycerol | cytosol | 2.7.7.41 | - | -
Phosphatidylglycerol synthase (n-C18:1) | Glycerol-3-phosphate + CDP-1,2-dioctadec-11-enoylglycerol ⇌ CMP + Phosphatidylglycerophosphate dioctadec-11-enoyl | cytosol | 2.7.8.5 | - | -
CDP-diacylglycerol synthetase (n-C14:1) | CTP + 1,2-ditetradec-7-enoyl-sn-glycerol 3-phosphate ⇌ PPi + CDP-1,2-ditetradec-7-enoylglycerol | cytosol | 2.7.7.41 | - | -
Phosphatidylglycerol synthase (n-C14:1) | Glycerol-3-phosphate + CDP-1,2-ditetradec-7-enoylglycerol ⇌ CMP + Phosphatidylglycerophosphate ditetradec-7-enoyl | cytosol | 2.7.8.5 | - | -
CDP-diacylglycerol synthetase (n-C16:0) | CTP + 1,2-dihexadecanoyl-sn-glycerol 3-phosphate ⇌ PPi + CDP-1,2-dihexadecanoylglycerol | cytosol | 2.7.7.41 | - | -
Phosphatidylglycerol synthase (n-C16:0) | Glycerol-3-phosphate + CDP-1,2-dihexadecanoylglycerol → CMP + Phosphatidylglycerophosphate dihexadecanoyl | cytosol | 2.7.8.5 | - | -
palmitoyl-1-acylglycerol-3-phosphate O-acyltransferase | Palmitoyl-CoA + 1-hexadecanoyl-sn-glycerol 3-phosphate → CoA + 1,2-dihexadecanoyl-sn-glycerol 3-phosphate | cytosol | 2.3.1.51 | - | -
myristoyl-glycerol-3-phosphate O-acyltransferase | Glycerol-3-phosphate + Myristoyl-CoA → CoA + 1-tetradecanoyl-sn-glycerol 3-phosphate | cytosol | 2.3.1.15 | - | -
1-tetradecanoyl-sn-glycerol 3-phosphate O-acyltransferase (n-C14:0) | Myristoyl-ACP + 1-tetradecanoyl-sn-glycerol 3-phosphate → ACP + 1,2-ditetradecanoyl-sn-glycerol 3-phosphate | cytosol | 2.3.1.51 | - | -
CDP-diacylglycerol synthetase (n-C14:0) | CTP + 1,2-ditetradecanoyl-sn-glycerol 3-phosphate ⇌ PPi + CDP-1,2-ditetradecanoylglycerol | cytosol | 2.7.7.41 | - | -
Phosphatidylglycerol synthase (n-C14:0) | Glycerol-3-phosphate + CDP-1,2-ditetradecanoylglycerol ⇌ CMP + Phosphatidylglycerophosphate ditetradecanoyl | cytosol | 2.7.8.5 | - | -
myristoyl-1-acylglycerol-3-phosphate O-acyltransferase | Myristoyl-CoA + 1-tetradecanoyl-sn-glycerol 3-phosphate → CoA + 1,2-ditetradecanoyl-sn-glycerol 3-phosphate | cytosol | 2.3.1.51 | - | -
b-ketoacyl synthetase (Anteiso-C17:1) | 11 NADPH + 16 H+ + 6 Malonyl-CoA + 2-Methylbutyryl-CoA ⇌ 5 H2O + 11 NADP + 7 CoA + 6 CO2 + Fatty acid (Anteiso-C17:1) | cytosol | 2.3.1.41 | - | -
fatty-acid--CoA ligase (anteiso-C17:1) | ATP + CoA + Fatty acid (Anteiso-C17:1) → PPi + AMP + Anteiso-C17:1 CoA | cytosol | 6.2.1.3 | - | -
b-ketoacyl synthetase (n-C18:0) | 16 NADPH + Acetyl-CoA + 23 H+ + 8 Malonyl-CoA → 7 H2O + 16 NADP + 9 CoA + 8 CO2 + ocdca | cytosol | 2.3.1.41 | - | -
fatty-acid-CoA ligase (octadecanoate transport via vectoral Co-A coupling) | ATP + CoA + H+ + ocdca → PPi + AMP + strcoa | cytosol | 6.2.1.3 | - | -
b-ketoacyl synthetase (n-C18:1) | 15 NADPH + Acetyl-CoA + 22 H+ + 8 Malonyl-CoA → 7 H2O + 15 NADP + 9 CoA + 8 CO2 + octadecenoate | cytosol | 2.3.1.41 | - | -
fatty-acid-CoA ligase (octadecenoate transport via vectoral Co-A coupling) | ATP + CoA + H+ + octadecenoate → PPi + AMP + Octadecenoyl-CoA | cytosol | 6.2.1.3 | - | -
b-ketoacyl synthetase (Iso-C16:1) | 11 NADPH + 16 H+ + 6 Malonyl-CoA + Isobutyryl-CoA ⇌ 5 H2O + 11 NADP + 7 CoA + 6 CO2 + Fatty acid (Iso-C16:1) | cytosol | 2.3.1.41 | - | -
fatty-acid--CoA ligase (Iso-C16:1) | ATP + CoA + Fatty acid (Iso-C16:1) → PPi + AMP + Iso-C16:1 CoA | cytosol | 6.2.1.3 | - | -
b-ketoacyl synthetase (n-C16:1) | 13 NADPH + Acetyl-CoA + 19 H+ + 7 Malonyl-CoA → 6 H2O + 13 NADP + 8 CoA + 7 CO2 + hexadecenoate | cytosol | 2.3.1.41 | - | -
fatty-acid-CoA ligase (hexadecenoate transport via vectoral Co-A coupling) | ATP + CoA + H+ + hexadecenoate → PPi + AMP + Hexadecenoyl-CoA | cytosol | 6.2.1.3 | - | -
b-ketoacyl synthetase (Iso-C17:1) | 11 NADPH + 16 H+ + 6 Malonyl-CoA + Isovaleryl-CoA ⇌ 5 H2O + 11 NADP + 7 CoA + 6 CO2 + Fatty acid (Iso-C17:1) | cytosol | 2.3.1.41 | - | -
fatty-acid--CoA ligase (Iso-C17:1) | ATP + CoA + Fatty acid (Iso-C17:1) → PPi + AMP + Iso-C17:1 CoA | cytosol | 6.2.1.3 | - | -
biotin-carboxyl-carrier-protein:carbon-dioxide ligase (ADP-forming) | ATP + H2CO3 + Holo-[carboxylase] ⇌ ADP + Phosphate + H+ + Carboxybiotin-carboxyl-carrier protein | cytosol | 6.3.4.14 | - | -
D-glucose O-acetyltransferase | Acetyl-CoA + D-Glucose → CoA + 6-Acetyl-D-glucose | cytosol | 2.3.1.79 | - | -
alpha-ketoglutarate:CoA ligase | Acetyl-CoA + 2-Oxoglutarate → CoA + H+ + trans-homoaconitate | cytosol | 4.1.3.- | - | -
glycine-cleavage complex (lipoamide), mitochondrial | Glycine + H+ + Lipoamide ⇌ CO2 + S-aminomethyldihydrolipoamide | cytosol | 1.4.4.2 | - | -
glycine-cleavage system (lipoamide) irreversible, mitochondrial | Tetrahydrofolate + S-aminomethyldihydrolipoamide ⇌ NH3 + 5-10-Methylenetetrahydrofolate + Dihydrolipoamide | cytosol | 2.1.2.10 | - | -
5-Methyltetrahyfrofolate:(acceptor) oxidoreductase | 5-10-Methylenetetrahydrofolate + FADH2 ⇌ FAD + 5-Methyltetrahydrofolate | cytosol | 1.5.1.20, 1.7.99.5 | - | -
5,10-Methylenetetrahydrofolate:tRNA-UpsiC | 5-10-Methylenetetrahydrofolate + FADH2 + tRNA UpsiC → FAD + Tetrahydrofolate + tRNA TpsiC | cytosol | 2.1.1.74 | - | -
TMDSf | 5-10-Methylenetetrahydrofolate + dUMP + FMNH2 ⇌ FMN + Tetrahydrofolate + dTMP | cytosol | 2.1.1.45 | - | -
PDH2 | CoA + Pyruvate + FMN + H+ → CO2 + Acetyl-CoA + FMNH2 | cytosol | 1.2.7.1 | - | -
Dihydrolipoamide:NAD+ oxidoreductase | NAD + Dihydrolipoamide ⇌ NADH + H+ + Lipoamide | cytosol | 1.8.1.4 | - | -
thiazole phosphate synthesis (xylulose 5-phosphate), yeast-specific | Glycine + H+ + L-Cysteine + D-Xylulose5-phosphate + O-Acetyl-L-homoserine → 3 H2O + CO2 + NH3 + Pyruvate + Acetate + GABA + 4-Methyl-5--2-phosphoethyl-thiazole | cytosol | - | - | -
Cystathionine L-homocysteine-lyase (deaminating) | H2O + Cystathionine ⇌ NH3 + Pyruvate + Homocysteine | cytosol | 4.4.1.8 | - | -
2-Acetolactate pyruvate-lyase (carboxylating) | TPP + ALCTT ⇌ Pyruvate + 2-Hydroxyethyl-ThPP | cytosol | 2.2.1.6 | - | -
rxn05938 | CoA + Pyruvate + Oxidizedferredoxin → CO2 + Acetyl-CoA + H+ + Reducedferredoxin | cytosol | 1.2.7.1 | - | -
Ferredoxin:NADP+ oxidoreductase | NADP + H+ + Reducedferredoxin ⇌ NADPH + Oxidizedferredoxin | cytosol | 1.18.1.2 | - | -
Reduced ferredoxin:H+ oxidoreductase | 2 Oxidizedferredoxin + H2 → 2 H+ + 2 Reducedferredoxin | cytosol | 1.12.7.2 | - | -
2-oxoglutarate synthase (rev) | CO2 + H+ + Succinyl-CoA + Reducedferredoxin ⇌ CoA + 2-Oxoglutarate + Oxidizedferredoxin | cytosol | 1.2.7.3 | - | -
rxn11732 | NADH + 2-Oxoglutarate + H+ → NAD + 2-Hydroxyglutarate | cytosol | 1.1.1.95 | - | -
2-oxobutanoate:ferredoxin 2-oxidoreductase (CoA-propionylating) | CoA + 2-Oxobutyrate + Oxidizedferredoxin ⇌ CO2 + H+ + Propionyl-CoA + Reducedferredoxin | cytosol | 1.2.7.1, 1.2.7.2 | - | -
rxn90004 | Pyruvate + dCTP ⇌ Phosphoenolpyruvate + dCDP | cytosol | 2.7.1.40 | - | -
CTP:pyruvate O2-phosphotransferase | Phosphoenolpyruvate + CDP → Pyruvate + CTP | cytosol | 2.7.1.40 | - | -
rxn90005 | Pyruvate + TTP ⇌ Phosphoenolpyruvate + dTDP | cytosol | 2.7.1.40 | - | -
UTP:pyruvate O2-phosphotransferase | UDP + Phosphoenolpyruvate → Pyruvate + UTP | cytosol | 2.7.1.40 | - | -
UDP-N-acetylglucosamine diphosphorylase | UTP + N-Acetyl-D-glucosamine1-phosphate ⇌ PPi + UDP-N-acetyl-D-galactosamine | cytosol | 2.7.7.23 | - | -
UDP-N-acetyl-D-galactosamine pyrophosphohydrolase (periplasm) | H2O + UDP-N-acetyl-D-galactosamine → UMP + N-Acetyl-D-galactosamine 1-phosphate | cytosol | 3.6.1.45 | - | -
UDPMurAc(oyl-L-Ala-D-gamma-Glu-L-Lys-D-Ala-D-Ala):undecaprenyl- | Undecaprenylphosphate + UDP-N-acetylmuramoyl-L-alanyl-D-glutamyl-L-lysyl-D-alanyl-D-alanine ⇌ UMP + N-acetylmuramoyl-L-alanyl-D-glutamyl-L-lysyl-D-alanyl-D-alanine-diphosphoundecaprenol | cytosol | 2.7.8.13 | - | -
UDP-N-acetylglucosamine-N-acetylmuramyl-(pentapeptide)pyrophosphoryl-undecaprenol N-acetylglucosamine transferase | UDP-N-acetylglucosamine + N-acetylmuramoyl-L-alanyl-D-glutamyl-L-lysyl-D-alanyl-D-alanine-diphosphoundecaprenol ⇌ UDP + Undecaprenyl-diphospho-N-acetylmuramoyl-(N-acetylglucosamine)-L-alanyl-D-glutamyl-L-lysyl-D-alanyl-D-alanine | cytosol | 2.4.1.227 | - | -
Undecaprenyl-diphospho-N-acetylmuramoyl-(N-acetylglucosamine)- | ATP + NH3 + Undecaprenyl-diphospho-N-acetylmuramoyl-(N-acetylglucosamine)-L-alanyl-D-glutamyl-L-lysyl-D-alanyl-D-alanine → ADP + Phosphate + H+ + Undecaprenyl-diphospho-N-acetylmuramoyl-(N-acetylglucosamine)-L-alanyl-D-glutaminyl-L-lysyl-D-alanyl-D-alanine | cytosol | 6.3.1.2 | - | -
ITP:pyruvate O2-phosphotransferase | Phosphoenolpyruvate + IDP → Pyruvate + ITP | cytosol | 2.7.1.40 | - | -
adentylate kinase (ITP) | AMP + ITP ⇌ ADP + IDP | cytosol | 2.7.4.3 | - | -
N-Acylneuraminate 9-phosphate pyruvate-lyase | H2O + Phosphoenolpyruvate + N-Acyl-D-mannosamine 6-phosphate → Phosphate + H+ + N-Acylneuraminate 9-phosphate | cytosol | 2.5.1.57 | - | -
CTP:N-acylneuraminate cytidylyltransferase | CTP + N-Acylneuraminate → PPi + CMP-N-acylneuraminate | cytosol | 2.7.7.43 | - | -
CDP-diacylglycerol synthetase (n-C12:0) | CTP + 1,2-didodecanoyl-sn-glycerol 3-phosphate ⇌ PPi + CDP-1,2-didodecanoylglycerol | cytosol | 2.7.7.41 | - | -
Phosphatidylglycerol synthase (n-C12:0) | Glycerol-3-phosphate + CDP-1,2-didodecanoylglycerol ⇌ CMP + Phosphatidylglycerophosphate didodecanoyl | cytosol | 2.7.8.5 | - | -
CDP-diacylglycerol synthetase (n-C16:1) | CTP + 1,2-dihexadec-9-enoyl-sn-glycerol 3-phosphate ⇌ PPi + CDP-1,2-dihexadec-9-enoylglycerol | cytosol | 2.7.7.41 | - | -
Phosphatidylglycerol synthase (n-C16:1) | Glycerol-3-phosphate + CDP-1,2-dihexadec-9-enoylglycerol ⇌ CMP + Phosphatidylglycerophosphate dihexadec-9-enoyl | cytosol | 2.7.8.5 | - | -
ribonucleoside-triphosphate reductase (CTP) (flavodoxin) | CTP + flavodoxin (reduced) ⇌ H2O + dCTP + flavodoxin (oxidized) | cytosol | - | - | -
flavodoxin reductase (NADPH) | NADPH + H+ + flavodoxin (oxidized) ⇌ NADP + flavodoxin (reduced) | cytosol | 1.18.1.2 | - | -
ribonucleoside-triphosphate reductase (ATP) (flavodoxin) | ATP + flavodoxin (reduced) ⇌ H2O + dATP + flavodoxin (oxidized) | cytosol | - | - | -
rxn90003 | H+ + dATP + 3-Phosphoglycerate ⇌ dADP + 1,3-Bisphospho-D-glycerate | cytosol | 2.7.2.3 | - | -
rxn90002 | H+ + 3-Phosphoglycerate + dGTP ⇌ 1,3-Bisphospho-D-glycerate + dGDP | cytosol | 2.7.2.3 | - | -
phosphopantothenate-cysteine ligase | CTP + L-Cysteine + 4-phosphopantothenate → Phosphate + H+ + CDP + (R)-4'-Phosphopantothenoyl-L-cysteine | cytosol | 6.3.2.5 | - | -
(S)-2-Aceto-2-hydroxybutanoate pyruvate-lyase (carboxylating) | 2-Oxobutyrate + 2-Hydroxyethyl-ThPP → TPP + 2-Aceto-2-hydroxybutanoate | cytosol | 2.2.1.6 | - | -
D-xylulose-5-phosphate:thiamin diphosphate | TPP + D-Xylulose5-phosphate ⇌ Glyceraldehyde3-phosphate + 2-(1,2-Dihydroxyethyl)-TPP | cytosol | 2.2.1.1, 2.2.1.3 | - | -
D-Sedoheptulose-7-phosphate:thiamin diphosphate | TPP + Sedoheptulose7-phosphate ⇌ ribose-5-phosphate + 2-(1,2-Dihydroxyethyl)-TPP | cytosol | 2.2.1.1 | - | -
thiamin diphosphatase, extracellular | 2 H2O + TPP → 2 Phosphate + 2 H+ + Thiamin | cytosol | 3.1.3.2 | - | -
D-Glucose-6-phosphate ketol-isomerase | D-glucose-6-phosphate ⇌ D-fructose-6-phosphate | cytosol | 5.3.1.9 | - | -
Pyrophosphate:D-fructose-6-phosphate 1-phosphotransferase | PPi + D-fructose-6-phosphate → Phosphate + H+ + D-fructose-1,6-bisphosphate | cytosol | 2.7.1.90 | - | -
D-Mannose-6-phosphate ketol-isomerase | D-mannose-6-phosphate ⇌ D-fructose-6-phosphate | cytosol | 5.3.1.8 | - | -
Glycerone phosphate phosphohydrolase (alkaline optimum) | H2O + Glycerone-phosphate → Phosphate + H+ + Glycerone | cytosol | 3.1.3.1 | - | -
Dethiobiotin:sulfur sulfurtransferase | 2 S + Dethiobiotin → BIOT + H2S | cytosol | 2.8.1.6 | - | -
Biotin:apo-[acetyl-CoA:carbondioxide ligase (ADP-forming)] ligase | ATP + H+ + BIOT + Apo-[acetyl-CoA carboxylase] → PPi + AMP + Holo-[acetyl-CoA carboxylase] | cytosol | 6.3.4.15 | - | -
protein N6-(octanoyl)lysine:sulfur sulfurtransferase | 2 S-Adenosyl-L-methionine + 2 H2S + Protein N6-(octanoyl)lysine → 2 L-Methionine + 2 5'-Deoxyadenosine + Protein N6-(lipoyl)lysine | cytosol | 2.8.1.8 | - | -
Formate acetyltransferase-glycine | S-Adenosyl-L-methionine + Dihydroflavodoxin + [Formate C-acetyltransferase]-glycine ⇌ L-Methionine + 5'-Deoxyadenosine + Flavodoxin semiquinone + [Formate C-acetyltransferase]-glycin-2-yl radical | cytosol | 1.97.1.4 | - | -
L-methionine:thioredoxin-disulfide S-oxidoreductase | H2O + L-Methionine + trdox ⇌ trdrd + L-Methionine (S)-S-oxide | cytosol | 1.8.4.11, 1.8.4.13 | - | -
APSPTi | APS + trdrd → AMP + Sulfite + trdox | cytosol | 1.8.4.10 | - | -
peptide-L-methionine:thioredoxin-disulfide S-oxidoreductase | H2O + trdox + Peptide-L-methionine ⇌ trdrd + Peptide-L-methionine (S)-S-oxide | cytosol | 1.8.4.11 | - | -
cysteine synthase (Thiosulfate) | H2S2O3 + O-Acetyl-L-serine + trdrd → Acetate + Sulfite + L-Cysteine + trdox | cytosol | 4.2.99.8, 2.5.1.47, 2.5.1.49 | - | -
peptide-methionine:thioredoxin-disulfide S-oxidoreductase | H2O + trdox + Peptide-L-methionine ⇌ trdrd + Peptide-L-methionine (R)-S-oxide | cytosol | 1.8.4.12 | - | -
2'-Deoxyribonucleoside diphosphate:oxidized-thioredoxin | trdrd + Ribonucleoside diphosphate → H2O + 2'-Deoxyribonucleoside diphosphate + trdox | cytosol | 1.17.4.1 | - | -
2'-Deoxyribonucleoside triphosphate:oxydized-thioredoxin | Ribonucleoside triphosphate + trdrd → H2O + 2'-Deoxyribonucleoside triphosphate + trdox | cytosol | 1.17.4.2 | - | -
S-(5-deoxy-D-ribos-5-yl)-L-homocysteine homocysteine-lyase | H2O + S-Ribosylhomocysteine → D-Ribose + Homocysteine | cytosol | 4.4.1.21 | - | -
10-Formyltetrahydrofolate:L-glutamate ligase (ADP-forming) | ATP + L-Glutamate + 10-Formyltetrahydrofolate → ADP + Phosphate + H+ + 10-Formyl-THF-L-glutamate | cytosol | 6.3.2.12, 6.3.2.17 | - | -
10-Formyltetrahydrofolyl L-glutamate:L-glutamate gamma-ligase | ATP + L-Glutamate + 10-Formyl-THF-L-glutamate → ADP + Phosphate + H+ + 10-Formyl-THF-polyglutamate | cytosol | 6.3.2.17 | - | -
Lactose 6-phosphate galactohydrolase | H2O + Lactose-6-phosphate → Phosphate + H+ + LACT | cytosol | 3.2.1.23 | - | -
Lactose galactohydrolase | H2O + LACT → D-Glucose + Galactose | cytosol | 3.2.1.108, 3.2.1.23 | - | -
Amylomaltase (maltohexaose) | Maltose + Maltohexaose ⇌ D-Glucose + Maltoheptaose | cytosol | 2.4.1.25 | - | -
Glucokinase | ATP + D-Glucose → ADP + beta-D-Glucose 6-phosphate | cytosol | 2.7.1.2 | - | -
beta-glucosidase (methyl-alpha-D-glucoside) | H2O + alpha-Methyl-D-glucoside ⇌ D-Glucose + Methanol | cytosol | 3.2.1.21 | - | -
beta-glucosidase | H2O + beta-Methylglucoside ⇌ D-Glucose + Methanol | cytosol | 3.2.1.21 | - | -
Protein-L-glutamate-O4-methyl-ester acylhydrolase | H2O + Protein glutamate methyl ester ⇌ H+ + Methanol + Protein glutamate | cytosol | 3.1.1.61 | - | -
S-Adenosyl-L-methionine:protein-L-glutamate O-methyltransferase | S-Adenosyl-L-methionine + Protein glutamate → S-Adenosyl-homocysteine + Protein glutamate methyl ester | cytosol | 2.1.1.80 | - | -
aldose-1-epimerase | beta D-Galactose ⇌ Galactose | cytosol | 5.1.3.3 | - | -
N-Acyl-O-acetylneuraminate O-acetylesterase | H2O + N-Acetyl-O-acetylneuraminate → Acetate + H+ + Neu5Ac | cytosol | 3.1.1.53 | - | -
Pyrimidine-5'-nucleotide phosphoribo(deoxyribo)hydrolase | H2O + Pyrimidine 5'-nucleotide → 3 H+ + ribose-5-phosphate + Pyrimidine | cytosol | 3.2.2.10 | - | -
ATP:streptomycin 3''-adenylyltransferase | ATP + Streptomycin → PPi + 3''-Adenylylstreptomycin | cytosol | 2.7.7.47 | - | -
Purine nucleoside:orthophosphate ribosyltransferase | Phosphate + H+ + Nebularine ⇌ Purine + Ribose 1-phosphate | cytosol | 2.4.2.1 | - | -
D-O-Phosphoserine phosphohydrolase | H2O + D-O-Phosphoserine → Phosphate + H+ + D-Serine | cytosol | 3.1.3.3 | - | -
2-Propyn-1-al:NAD+ oxidoreductase | H2O + NAD + 2-Propyn-1-al → NADH + 2 H+ + Propynoate | cytosol | 1.2.1.3 | - | -